Histidine metabolism in Klebsiella pneumoniae KCTC 2242
Subsystem of Path2Models BMID000000142801, a genome-scale metabolic model of Klebsiella pneumoniae KCTC 2242. It holds 16 reactions and 14 genes.
The model assigns no subsystems; reactions are grouped by the KEGG pathway of their KEGG reaction, so a group may be only a fragment of its pathway. Arrows are two-way because the pipeline did not curate directions.

1. 4-imidazolone-5-propanoate amidohydrolase, EC 3.5.2.7
   H(+) + H2O + 4-Imidazolone-5-propanoate ⇌ H(+) + N-formimidoyl-L-glutamate(1-)  (intracellular)
   Genes: KPN2242_06755

2. N-Formimino-L-glutamate formiminohydrolase, EC 3.5.3.8
   H2O + N-formimidoyl-L-glutamate(1-) ⇌ formamide + L-glutamate  (intracellular)
   Genes: KPN2242_06760

3. 5-Amino-2-oxopentanoate:2-oxoglutarate aminotransferase, EC 2.6.1.9
   3-(imidazol-4-yl)-2-oxopropyl phosphate(2-) + L-glutamate ⇌ L-histidinol phosphate(1-) + 2-oxoglutarate  (intracellular)
   Genes: KPN2242_15445

4. L-Histidinol-phosphate phosphohydrolase, EC 3.1.3.15
   L-histidinol(1+) + phosphate ⇌ L-histidinol phosphate(1-) + H2O  (intracellular)
   Genes: KPN2242_15450

5. R04558, EC 2.4.2.-, 4.1.3.-
   H(+) + D-erythro-1-(imidazol-4-yl)glycerol 3-phosphate(2-) + 5-amino-1-(5-phospho-D-ribosyl)imidazole-4-carboxamide(2-) + L-glutamate ⇌ 5-[(5-phospho-1-deoxy-D-ribulos-1-ylimino)methylamino]-1-(5-phospho-D-ribosyl)imidazole-4-carboxamide + L-glutamine zwitterion  (intracellular)
   Genes: KPN2242_15465 or KPN2242_15455

6. N-(5'-Phospho-D-ribosylformimino)-5-amino-1- (5''-phospho-D-ribosyl)-4-imidazolecarboxamide ketol-isomerase, EC 5.3.1.16
   1-(5-phospho-D-ribosyl)-5-[(5-phospho-D-ribosylamino)methylideneamino]imidazole-4-carboxamide(4-) ⇌ 5-[(5-phospho-1-deoxy-D-ribulos-1-ylimino)methylamino]-1-(5-phospho-D-ribosyl)imidazole-4-carboxamide  (intracellular)
   Genes: KPN2242_15460

7. 5-Formiminotetrahydrofolate:L-glutamate N-formiminotransferase, EC 2.1.2.5, 4.3.1.4
   L-glutamate + 5-formimidoyltetrahydrofolate(2-) ⇌ N-formimidoyl-L-glutamate(1-) + (6S)-5,6,7,8-tetrahydrofolate  (intracellular)
   Genes: KPN2242_06760

8. 4,5-Dihydro-4-oxo-5-imidazolepropanoate hydro-lyase, EC 4.2.1.49
   H(+) + 4-Imidazolone-5-propanoate ⇌ H(+) + H2O + trans-urocanate  (intracellular)
   Genes: KPN2242_06770

9. L-histidine ammonia-lyase (urocanate-forming), EC 4.3.1.3
   NH4(+) + trans-urocanate ⇌ L-histidine zwitterion  (intracellular)
   Genes: KPN2242_06775

10. L-histidinal:NAD+ oxidoreductase, EC 1.1.1.23
   H2O + L-histidinal + NAD(+) ⇌ 2 H(+) + NADH(2-) + L-histidine zwitterion  (intracellular)
   Genes: KPN2242_15440

11. Imidazole acetaldehyde:NAD+ oxidoreductase, EC 1.2.1.3
   2 H(+) + NADH(2-) + imidazole-4-acetate ⇌ imidazole-4-acetaldehyde + H2O + NAD(+)  (intracellular)
   Genes: KPN2242_17925

12. L-Histidinol:NAD+ oxidoreductase, EC 1.1.1.23
   H(+) + NADH(2-) + L-histidinal ⇌ L-histidinol(1+) + NAD(+)  (intracellular)
   Genes: KPN2242_15440

13. 1-(5-phospho-D-ribosyl)-ATP:diphosphate phospho-alpha-D-ribosyl-transferase, EC 2.4.2.17
   ATP + 5-phosphoribosyl diphosphate ⇌ diphosphate(3-) + 1-(5-phospho-D-ribosyl)-ATP  (intracellular)
   Genes: KPN2242_15435

14. Phosphoribosyl-ATP pyrophosphohydrolase, EC 3.6.1.31
   H(+) + diphosphate(3-) + 1-(5-phosphoribosyl)-5'-AMP ⇌ 1-(5-phospho-D-ribosyl)-ATP + H2O  (intracellular)
   Genes: KPN2242_15470

15. D-erythro-1-(Imidazol-4-yl)glycerol 3-phosphate hydro-lyase, EC 4.2.1.19
   3-(imidazol-4-yl)-2-oxopropyl phosphate(2-) + H2O ⇌ D-erythro-1-(imidazol-4-yl)glycerol 3-phosphate(2-)  (intracellular)
   Genes: KPN2242_15450

16. 1-(5-phospho-D-ribosyl)-AMP 1,6-hydrolase, EC 3.5.4.19
   1-(5-phospho-D-ribosyl)-5-[(5-phospho-D-ribosylamino)methylideneamino]imidazole-4-carboxamide(4-) ⇌ 1-(5-phosphoribosyl)-5'-AMP + H2O  (intracellular)
   Genes: KPN2242_15470 or KPN2242_25651